Pathway: Flagellar assembly - Arthrobacter sp. 7749
KEGG pathway artq02040
Organism: Arthrobacter sp. 7749 (Prokaryotes > Bacteria > Actinomycetota > Arthrobacter)
The steps and any description are KEGG's general ones. This genome's genes are matched to them by orthology.
Class: Cellular Processes > Cell motility

## Genes
CGQ24_05230: polar amino acid ABC transporter substrate-binding protein [K02424]
CGQ24_07980: RNA polymerase sigma factor [K03086]
